Pathway: Methane metabolism - Levilactobacillus brevis KB290
KEGG pathway lbk00680
Organism: Levilactobacillus brevis KB290 (Prokaryotes > Bacteria > Bacilli > Levilactobacillus)
Genes are placed on KEGG's reference pathway by orthology. The organism may not use every step.
Only part of this genome's gene assignments is listed here.
Class: Metabolism > Energy metabolism

Reactions:
2-Phospho-D-glycerate <=> Phosphoenolpyruvate. 2-Phospho-D-glycerate <=> Phosphoenolpyruvate + H2O (R00658, EC 4.2.1.11). Catalysed by enolase 1/2/3: LVISKB_0674.
Acetyl phosphate <=> Acetyl-CoA. Acetyl-CoA + Orthophosphate <=> CoA + Acetyl phosphate (R00230, EC 2.3.1.8). Catalysed by phosphate acetyltransferase: LVISKB_0685.
D-Ribulose 5-phosphate + Formaldehyde <=> D-arabino-Hex-3-ulose 6-phosphate (R05338, EC 4.1.2.43). Catalysed by 3-hexulose-6-phosphate synthase: LVISKB_0449.
D-arabino-Hex-3-ulose 6-phosphate <=> D-Fructose 6-phosphate (R05339, EC 5.3.1.27). Catalysed by 6-phospho-3-hexuloisomerase: LVISKB_0450.
2-Phospho-D-glycerate <=> 3-Phospho-D-glycerate (R01518, EC 5.4.2.11). Catalysed by 2,3-bisphosphoglycerate-dependent phosphoglycerate mutase: LVISKB_0581, LVISKB_2027.
